Pathway: Toluene degradation - Sinorhizobium fredii NGR234
KEGG pathway rhi00623
Organism: Sinorhizobium fredii NGR234 (Prokaryotes > Bacteria > Alphaproteobacteria > Sinorhizobium)
Genes are placed on KEGG's reference pathway by orthology. The organism may not use every step.
Class: Metabolism > Xenobiotics biodegradation and metabolism

[Reactions]
* 4-Methylcatechol => 3-Methyl-cis,cis-hexadienedioate. 4-Methylcatechol + Oxygen <=> 3-Methyl-cis,cis-hexadienedioate (R05299, EC 1.13.11.1). Catalysed by catechol 1,2-dioxygenase: NGR_b05930.
* 3-Chloro-2-methyldienelactone => 3-Chloro-2-methylmaleylacetate. 3-Chloro-2-methyldienelactone + H2O <=> 3-Chloro-2-methylmaleylacetate (R09220, EC 3.1.1.45). Catalysed by carboxymethylenebutenolidase: NGR_c03800.
* 2-Chloro-5-methyl-cis-dienelactone => 2-Chloro-5-methylmaleylacetate. 2-Chloro-5-methyl-cis-dienelactone + H2O <=> 2-Chloro-5-methylmaleylacetate (R09222, EC 3.1.1.45). Catalysed by carboxymethylenebutenolidase: NGR_c03800.
